ubiquinol-10 biosynthesis (prokaryotic) in an organism or community that the file does not name
Subsystem of bin_006 (David-Lee86/min-com-choc), a genome-scale metabolic model of an organism or community that the file does not name. It holds 8 reactions and 5 genes.

- all-trans-decaprenyl diphosphate + 4-Hydroxybenzoate → 4-hydroxy-3-decaprenylbenzoate + diphosphate in the cytosol. 4-hydroxybenzoate decaprenyltransferase, encoded by bin_006_contig64_31316_32200_+.
- H+ + 4-hydroxy-3-decaprenylbenzoate → 2-decaprenylphenol + CO2 in the cytosol. RXN-9231, encoded by bin_006_contig62_8348_9832_-.
- 2-decaprenylphenol + dioxygen + NADPH + H+ → 3-(all-trans-decaprenyl)benzene-1,2-diol + H2O + NADP+ in the cytosol. RXN-9232, no gene assigned.
- S-adenosyl-L-methionine + 3-(all-trans-decaprenyl)benzene-1,2-diol → H+ + 6-(all-trans-decaprenyl)-2-methoxy-phenol + S-adenosyl-L-homocysteine in the cytosol. RXN-9233, encoded by bin_006_contig43_26516_27148_+.
- 6-(all-trans-decaprenyl)-2-methoxy-phenol + dioxygen + NADPH + H+ → all trans-decaprenyl-2-methoxy-6-1,4-benzoquinol + H2O + NADP+ in the cytosol. RXN-9234, no gene assigned.
- S-adenosyl-L-methionine + all trans-decaprenyl-2-methoxy-6-1,4-benzoquinol → H+ + 6-methoxy-3-methyl-2-all-trans-decaprenyl-1,4-benzoquinol + S-adenosyl-L-homocysteine in the cytosol. RXN-9235, encoded by bin_006_contig62_15401_16156_-.
- 6-methoxy-3-methyl-2-all-trans-decaprenyl-1,4-benzoquinol + dioxygen + a reduced two electron carrier → 3-demethylubiquinol-10 + H2O + an oxidized electron carrier in the cytosol. 3-demethoxyubiquinol 3-hydroxylase, encoded by bin_006_contig33_160409_161581_+.
- S-adenosyl-L-methionine + 3-demethylubiquinol-10 → H+ + ubiquinol-10 + S-adenosyl-L-homocysteine in the cytosol. 3-demethylubiquinone-10 3-O-methyltransferase, encoded by bin_006_contig43_26516_27148_+.

Genes: bin_006_contig64_31316_32200_+, bin_006_contig43_26516_27148_+, bin_006_contig62_8348_9832_-, bin_006_contig62_15401_16156_-, bin_006_contig33_160409_161581_+